One subsystem of 16bestgem Phytophthora infestans, a genome-scale metabolic model of Phytophthora infestans: 5 reactions and 28 genes.

- CDP + a reduced thioredoxin -> dCDP + an oxidized thioredoxin + H2O in the cytosol. CDPREDUCT-RXN, encoded by (PITG_03347T0 and PITG_15659T0) or (PITG_05998T0) or (PITG_20061T0) or (PITG_02087T0).
- ATP + dCDP -> ADP + dCTP in the cytosol. ATP:nucleoside-diphosphate phosphatransferase, encoded by (PITG_08761T0) or (PITG_05998T0) or (PITG_10077T0) or (PITG_20285T0) or (PITG_09596T0) or (PITG_03634T0) or (PITG_09092T0) or (PITG_03296T0) or (PITG_20115T0) or (PITG_00765T0) or (PITG_05709T0 and PITG_18386T0 and PITG_05714T0 and PITG_18377T0 and PITG_12272T0).
- a 5,10-methylenetetrahydrofolate + dUMP -> dTMP + a 7,8-dihydrofolate in the cytosol. 5,10-Methylenetetrahydrofolate:dUMP C-methyltransferase, encoded by (PITG_03499T0) or (PITG_06749T0) or (PITG_08393T0) or (PITG_01970T0) or (PITG_12050T0) or (PITG_13312T0) or (PITG_00027T0) or (PITG_17295T0).
- ATP + dTMP -> ADP + dTDP in the cytosol. ATP:dTMP phosphotransferase, encoded by PITG_02221T0.
- ATP + dTDP -> dTTP + ADP in the cytosol. ATP:nucleoside-diphosphate phosphatransferase, encoded by (PITG_08761T0) or (PITG_03296T0) or (PITG_09596T0) or (PITG_09092T0) or (PITG_10077T0) or (PITG_03634T0) or (PITG_05998T0) or (PITG_00765T0) or (PITG_05709T0 and PITG_18386T0 and PITG_05714T0 and PITG_18377T0 and PITG_12272T0) or (PITG_20285T0) or (PITG_20115T0).

Subsystem: pyrimidine deoxyribonucleotides de novo biosynthesis IV